861.5 (emmamglass/PATHGENN): Nicotinate and nicotinamide metabolism
Organism: Fusobacterium ulcerans
18 reactions and 18 genes.
The model file names no subsystems; reactions are grouped by the subsystem or pathway that their identifiers have in BiGG, VMH, KEGG or MetaCyc, so a group may be only a fragment of its pathway.
Identifiers like has:Halsa_0295 are KEGG genes, often of other species, which seem to stand in for this genome's matching genes.

1. 2,5-Dihydroxypyridine:Oxygen 5,6-Oxidoreductase, EC 1.13.11.9
   2,5-Dihydroxypyridine + O2 → N-Formyl maleamic acid + H+  (cytosol)
   Genes: has:Halsa_0295 or ful:C4N20_03270

2. L-Aspartate Oxidase, EC 1.4.3.16
   O2 + L-Aspartate → Iminoaspartate + H2O2  (cytosol)
   Genes: ful:C4N20_03260

3. Quinolinate Synthase, EC 2.5.1.72
   Glycerone-phosphate + Iminoaspartate → Quinolinate + 2 H2O + Phosphate + H+  (cytosol)
   Genes: ful:C4N20_03265

4. NAD diphosphatase, EC 3.6.1.22, 3.6.1.9
   H2O + NAD → AMP + 2 H+ + Nicotinamide ribonucleotide  (cytosol)
   Genes: bhu:bhn_I2652 or ebg:FAI37_11270

5. Atp:Nicotinamide-Nucleotide Adenylyltransferase, Nucleus, EC 2.7.7.1, 2.7.7.18
   Nicotinamide ribonucleotide + ATP ⇌ NAD + PPi  (cytosol)
   Genes: smf:Smon_0517 or ful:C4N20_09890 or obj:EIO64_03080

6. ATP:N-ribosylnicotinamide 5'-phosphotransferase, EC 2.7.1.22
   N-Ribosylnicotinamide + ATP ⇌ ADP + H+ + Nicotinamide ribonucleotide  (cytosol)
   Genes: smf:Smon_0517

7. Nicotinamide ribonucleotide phosphohydrolase, EC 3.1.3.5
   H2O + Nicotinamide ribonucleotide ⇌ Phosphate + N-Ribosylnicotinamide  (cytosol)
   Genes: ful:C4N20_04065

8. N-Ribosylnicotinamide:orthophosphate ribosyltransferase, EC 2.4.2.1
   Phosphate + N-Ribosylnicotinamide ⇌ H+ + Nicotinamide + Ribose 1-phosphate  (cytosol)
   Genes: ful:C4N20_07555

9. Nicotinamidase, EC 3.5.1.19, 3.5.1.4
   Nicotinamide + H2O ⇌ NH3 + Niacin  (cytosol)
   Genes: ful:C4N20_06840

10. Nicotinate Phosphoribosyltransferase, EC 2.4.2.11
   Nicotinate ribonucleotide + PPi ⇌ Niacin + PRPP  (cytosol)
   Genes: aaxa:NCTC10138_01451 or ful:C4N20_10485

11. Nicotinate D-ribonucleoside:orthophosphate ribosyltransferase, EC 2.4.2.1
   Nicotinate D-ribonucleoside + Phosphate ⇌ H+ + Niacin + Ribose 1-phosphate  (cytosol)
   Genes: ful:C4N20_07555

12. Nicotinamide-D-ribonucleotide amidohydrolase, EC 3.5.1.42
   H2O + Nicotinamide ribonucleotide ⇌ NH3 + Nicotinate ribonucleotide  (cytosol)
   Genes: ful:C4N20_03805

13. Atp:Nicotinamide-Nucleotide Adenylyltransferase, Nucleus, EC 2.7.7.1, 2.7.7.18
   ATP + Nicotinate ribonucleotide → Deamido-NAD + PPi  (cytosol)
   Genes: smf:Smon_0517 or ful:C4N20_09890 or obj:EIO64_03080

14. Deamino-NAD+ nucleotidohydrolase, EC 3.6.1.22, 3.6.1.9
   H2O + Deamido-NAD ⇌ AMP + 2 H+ + Nicotinate ribonucleotide  (cytosol)
   Genes: bhu:bhn_I2652 or ebg:FAI37_11270

15. Nicotinate D-ribonucleotide phosphohydrolase, EC 3.1.3.5
   H2O + Nicotinate ribonucleotide → Nicotinate D-ribonucleoside + Phosphate  (cytosol)
   Genes: ful:C4N20_04065

16. Nad(+) Synthetase, EC 6.3.1.5, 6.3.5.1
   ATP + NH3 + Deamido-NAD → NAD + PPi + AMP + 2 H+  (cytosol)
   Genes: ful:C4N20_04255

17. Nad(+) Synthase (Glutamine-Hydrolysing), EC 6.3.5.1
   H2O + ATP + L-Glutamine + Deamido-NAD → NAD + PPi + AMP + L-Glutamate + 2 H+  (cytosol)
   Genes: bts:Btus_0976

18. Rxnbwi-19.X, EC 2.7.1.23
   ATP + NAD ⇌ NADP + ADP + H+  (cytosol)
   Genes: ful:C4N20_05030

Genes: aaxa:NCTC10138_01451, ful:C4N20_10485, smf:Smon_0517, ful:C4N20_09890, obj:EIO64_03080, has:Halsa_0295, ful:C4N20_03270, ful:C4N20_03260, ful:C4N20_03265, bhu:bhn_I2652, ebg:FAI37_11270, ful:C4N20_04255, ful:C4N20_04065, bts:Btus_0976, ful:C4N20_05030, ful:C4N20_03805, ful:C4N20_06840, ful:C4N20_07555